Path2Models BMID000000141630: One carbon pool by folate
Organism: Salmonella enterica subsp. enterica serovar Typhi str. P-stx-12
27 reactions and 26 genes.
The model assigns no subsystems; reactions are grouped by the KEGG pathway of their KEGG reaction, so a group may be only a fragment of its pathway. Arrows are two-way because the pipeline did not curate directions.

reaction | equation | compartment | EC | gene rule | PMID
5,10-Methylenetetrahydrofolate:dUMP C-methyltransferase | (6R)-5,10-methylenetetrahydrofolate + dUMP <=> dTMP + dihydrofolate(2-) | intracellular | 2.1.1.45 | STBHUCCB_30680 or MetaCyc_GH9O_3723_MONOMER | -
5,6,7,8-tetrahydrofolate:NAD+ oxidoreductase | H(+) + NADH(2-) + dihydrofolate(2-) <=> (6S)-5,6,7,8-tetrahydrofolate + NAD(+) | intracellular | 1.5.1.3 | STBHUCCB_1020 | -
dihydrofolate:NAD+ oxidoreductase | H(+) + NADH(2-) + folate <=> dihydrofolate(2-) + NAD(+) | intracellular | 1.5.1.3 | STBHUCCB_1020 | -
5,6,7,8-tetrahydrofolate:NADP+ oxidoreductase | H(+) + dihydrofolate(2-) + NADPH <=> NADP(+) + (6S)-5,6,7,8-tetrahydrofolate | intracellular | 1.5.1.3 | STBHUCCB_1020 or MetaCyc_GH9O_111_MONOMER | -
dihydrofolate:NADP+ oxidoreductase | H(+) + NADPH + folate <=> dihydrofolate(2-) + NADP(+) | intracellular | 1.5.1.3 | STBHUCCB_1020 | -
5-methyltetrahydrofolate:NADP+ oxidoreductase | H(+) + (6R)-5,10-methylenetetrahydrofolate + NADPH <=> 5-methyltetrahydrofolate(2-) + NADP(+) | intracellular | 1.5.1.20, 1.7.99.5 | STBHUCCB_36880 | -
5-Methyltetrahydrofolate:L-homocysteine S-methyltransferase | L-methionine zwitterion + (6S)-5,6,7,8-tetrahydrofolate <=> homocysteine zwitterion + 5-methyltetrahydrofolate(2-) | intracellular | 2.1.1.13, 2.1.1.14 | STBHUCCB_43530 or STBHUCCB_35220 or MetaCyc_GH9O_5171_MONOMER | -
5-methyltetrahydrofolate:NAD+ oxidoreductase | H(+) + NADH(2-) + (6R)-5,10-methylenetetrahydrofolate <=> 5-methyltetrahydrofolate(2-) + NAD(+) | intracellular | 1.5.1.20 | STBHUCCB_36880 or MetaCyc_GH9O_5077_MONOMER | -
5-methyltetrahydrofolate:ferredoxin oxidoreductase | 2 H(+) + 2 reduced ferredoxin + (6R)-5,10-methylenetetrahydrofolate <=> 2 oxidized ferredoxin + 5-methyltetrahydrofolate(2-) | intracellular | 1.5.7.1 | STBHUCCB_36880 or MetaCyc_GH9O_5077_MONOMER | -
Trimethylsulfonium:tetrahydrofolate N-methyltransferase | H(+) + 5-methyltetrahydrofolate(2-) + dimethyl sulfide <=> trimethylsulfonium + (6S)-5,6,7,8-tetrahydrofolate | intracellular | 2.1.1.19 | - | -
10-Formyltetrahydrofolate:5'-phosphoribosylglycinamide formyltransferase | H(+) + N(2)-formyl-N(1)-(5-phospho-D-ribosyl)glycinamide(2-) + (6S)-5,6,7,8-tetrahydrofolate <=> 10-formyltetrahydrofolate(2-) + N(1)-(5-phospho-D-ribosyl)glycinamide(1-) | intracellular | 2.1.2.2 | STBHUCCB_10650 or STBHUCCB_3910 or STBHUCCB_36340 or MetaCyc_GH9O_442_MONOMER | -
10-Formyltetrahydrofolate:5'-phosphoribosyl-5-amino-4-imidazolecarboxamide formyltransferase | 10-formyltetrahydrofolate(2-) + 5-amino-1-(5-phospho-D-ribosyl)imidazole-4-carboxamide(2-) <=> 5-formamido-1-(5-phospho-D-ribosyl)imidazole-4-carboxamide(2-) + (6S)-5,6,7,8-tetrahydrofolate | intracellular | 2.1.2.3 | STBHUCCB_36340 or STBHUCCB_10650 or STBHUCCB_3910 or MetaCyc_GH9O_5155_MONOMER | -
5,10-Methylenetetrahydrofolate:glycine hydroxymethyltransferase | (6R)-5,10-methylenetetrahydrofolate + H2O + glycine <=> L-serine + (6S)-5,6,7,8-tetrahydrofolate | intracellular | 2.1.2.1 | STBHUCCB_3240 or STBHUCCB_36910 or STBHUCCB_31330 or MetaCyc_GH9O_373_MONOMER or MetaCyc_GH9O_2587_MONOMER | -
S-aminomethyldihydrolipoylprotein:(6S)-tetrahydrofolate aminomethyltransferase (ammonia-forming) | NH4(+) + dihydrolipoylprotein + (6R)-5,10-methylenetetrahydrofolate <=> (6S)-5,6,7,8-tetrahydrofolate + S(8)-aminomethyldihydrolipoylprotein | intracellular | 2.1.2.10 | STBHUCCB_31330 or STBHUCCB_3240 or STBHUCCB_36910 | -
10-Formyltetrahydrofolate amidohydrolase | H2O + 10-formyltetrahydrofolate(2-) <=> H(+) + formate + (6S)-5,6,7,8-tetrahydrofolate | intracellular | 3.5.1.10 | STBHUCCB_17730 or MetaCyc_GH9O_1482_MONOMER | -
Formate:tetrahydrofolate ligase (ADP-forming) | ATP + formate + (6S)-5,6,7,8-tetrahydrofolate <=> 10-formyltetrahydrofolate(2-) + ADP + phosphate | intracellular | 3.5.4.9, 6.3.4.3 | STBHUCCB_10650 or STBHUCCB_36340 or STBHUCCB_3910 or MetaCyc_GH9O_3015_MONOMER | -
5,10-Methenyltetrahydrofolate 5-hydrolase (decyclizing) | H2O + (6R)-5,10-methenyltetrahydrofolate <=> H(+) + 10-formyltetrahydrofolate(2-) | intracellular | 3.5.4.9, 6.3.4.3 | STBHUCCB_24550 or MetaCyc_GH9O_3015_MONOMER | -
10-Formyltetrahydrofolate:L-methionyl-tRNA N-formyltransferase | (6S)-5,6,7,8-tetrahydrofolate + N-formylmethionyl-tRNA(fMet) <=> 10-formyltetrahydrofolate(2-) + Met-tRNA(Met) | intracellular | 2.1.2.9 | STBHUCCB_43340 | -
R04326 | H2O + N(1)-(5-phospho-D-ribosyl)glycinamide(1-) + (6R)-5,10-methenyltetrahydrofolate <=> 2 H(+) + N(2)-formyl-N(1)-(5-phospho-D-ribosyl)glycinamide(2-) + (6S)-5,6,7,8-tetrahydrofolate | intracellular | 2.1.2.2 | STBHUCCB_10650 or STBHUCCB_3910 | -
5,6,7,8-tetrahydrofolate:NAD+ oxidoreductase | 2 H(+) + 2 NADH(2-) + folate <=> (6S)-5,6,7,8-tetrahydrofolate + 2 NAD(+) | intracellular | 1.5.1.3 | STBHUCCB_1020 | -
5,10-methylenetetrahydrofolate:NAD+ oxidoreductase | (6R)-5,10-methylenetetrahydrofolate + NAD(+) <=> NADH(2-) + (6R)-5,10-methenyltetrahydrofolate | intracellular | 1.5.1.15, 1.5.1.5 | STBHUCCB_24550 or MetaCyc_GH9O_3015_MONOMER | -
5,10-methylenetetrahydrofolate:NADP+ oxidoreductase | (6R)-5,10-methylenetetrahydrofolate + NADP(+) <=> (6R)-5,10-methenyltetrahydrofolate + NADPH | intracellular | 1.5.1.5 | STBHUCCB_24550 or MetaCyc_GH9O_3015_MONOMER | -
5-Formyltetrahydrofolate cyclo-ligase (ADP-forming) | H(+) + ATP + 5-Formyltetrahydrofolate <=> H(+) + (6R)-5,10-methenyltetrahydrofolate + ADP + phosphate | intracellular | 6.3.3.2 | STBHUCCB_31410 | -
S-Aminomethyldihydrolipoylprotein:(6S)-tetrahydrofolate aminomethyltransferase (ammonia-forming) | H2O + (6R)-5,10-methenyltetrahydrofolate <=> H(+) + 5-Formyltetrahydrofolate | intracellular | 2.1.2.10 | STBHUCCB_31330 | -
5,6,7,8-tetrahydrofolate:NADP+ oxidoreductase | 2 H(+) + 2 NADPH + folate <=> 2 NADP(+) + (6S)-5,6,7,8-tetrahydrofolate | intracellular | 1.5.1.3 | STBHUCCB_1020 | -
5-Formiminotetrahydrofolate:L-glutamate N-formiminotransferase | L-glutamate + 5-formimidoyltetrahydrofolate(2-) <=> N-formimidoyl-L-glutamate(1-) + (6S)-5,6,7,8-tetrahydrofolate | intracellular | 2.1.2.5, 4.3.1.4 | STBHUCCB_22250 | -
5,10-Methylenetetrahydrofolate:D-alanine 2-hydroxymethyltransferase | D-alanine zwitterion + (6R)-5,10-methylenetetrahydrofolate + H2O <=> 2-methylserine zwitterion + (6S)-5,6,7,8-tetrahydrofolate | intracellular | 2.1.2.7 | STBHUCCB_31330 or STBHUCCB_3240 or STBHUCCB_36910 | -

Genes: STBHUCCB_10650, STBHUCCB_3910, STBHUCCB_36340, MetaCyc_GH9O_442_MONOMER, MetaCyc_GH9O_5155_MONOMER, STBHUCCB_30680, MetaCyc_GH9O_3723_MONOMER, STBHUCCB_3240, STBHUCCB_36910, STBHUCCB_31330, MetaCyc_GH9O_373_MONOMER, MetaCyc_GH9O_2587_MONOMER, STBHUCCB_43530, STBHUCCB_35220, MetaCyc_GH9O_5171_MONOMER, STBHUCCB_17730, MetaCyc_GH9O_1482_MONOMER, STBHUCCB_1020, MetaCyc_GH9O_111_MONOMER, STBHUCCB_36880, MetaCyc_GH9O_5077_MONOMER, STBHUCCB_24550, MetaCyc_GH9O_3015_MONOMER, STBHUCCB_31410, STBHUCCB_43340, STBHUCCB_22250